Organism: Rattus norvegicus
Category: Metabolite Pathway / Metabolic
Propagated by homology from SMP0023211

Reactions among these elements:
1. Dihydroxyacetone phosphate + NADH => Glycerol 3-phosphate + NAD; catalyst: Glycerol-3-phosphate dehydrogenase [NAD(+)], cytoplasmic
2. Meadoyl-CoA + Glycerol 3-phosphate => Coenzyme A + LysoPA(20:3(5Z,8Z,11Z)/0:0); catalyst: Glycerol-3-phosphate acyltransferase (Gpat2)
3. LysoPA(20:3(5Z,8Z,11Z)/0:0) + Nervonoyl-CoA => Coenzyme A + PA(20:3(5Z,8Z,11Z)/24:1(15Z)); catalyst: 1-Acyl-sn-glycerol-3-phosphate acyltransferase
4. PA(20:3(5Z,8Z,11Z)/24:1(15Z)) + Water => DG(20:3(5Z,8Z,11Z)/24:1(15Z)/0:0) + Phosphate; catalyst: Phosphatidate phosphatase
5. DG(20:3(5Z,8Z,11Z)/24:1(15Z)/0:0) + Adrenoyl-CoA => TG(20:3(5Z,8Z,11Z)/24:1(15Z)/22:4(7Z,10Z,13Z,16Z)) + Coenzyme A; catalyst: Diacylglycerol O-acyltransferase

Proteins:
Glycerol-3-phosphate dehydrogenase [NAD(+)], cytoplasmic (Gpd1, Q5I0F4)

Metabolites:
Adrenoyl-CoA; Coenzyme A; DG(20:3(5Z,8Z,11Z)/24:1(15Z)/0:0); Dihydroxyacetone phosphate; Glycerol 3-phosphate; Hydrogen Ion; LysoPA(20:3(5Z,8Z,11Z)/0:0); Meadoyl-CoA; NAD; NADH; Nervonoyl-CoA; PA(20:3(5Z,8Z,11Z)/24:1(15Z)); Phosphate; TG(20:3(5Z,8Z,11Z)/24:1(15Z)/22:4(7Z,10Z,13Z,16Z)); Water

Description:
A triglyceride (TG, triacylglycerol, TAG, or triacylglyceride) is an ester derived from glycerol and three fatty acids. Triglycerides are the main constituents of body fat in humans and other animals, as well as vegetable fat. They are also present in the blood to enable the bidirectional transference of adipose fat and blood glucose from the liver, and are a major component of human skin oils. (Wikipedia) De novo biosynthesis of triglycerides is also known as the phosphatidic acid pathway, and it is mainly associated with the liver and adipose tissue. All membrane-localized enzymes are coloured dark green in the image. First, dihydroxyacetone phosphate (or glycerone phosphate) from glycolysis is used by the cytosolic enzyme glycerol-3-phosphate dehydrogenase [NAD(+)] to synthesize sn-glycerol 3-phosphate. Second, the mitochondrial outer membrane enzyme glycerol-3-phosphate acyltransferase esterifies an acyl-group to the sn-1 position of sn-glycerol 3-phosphate to form 1-acyl-sn-glycerol 3-phosphate (lysophosphatidic acid or LPA). The next three steps are localized to the endoplasmic reticulum membrane. The enzyme 1-acyl-sn-glycerol-3-phosphate acyltransferase converts LPA into phosphatidic acid (1,2-diacyl-sn-glycerol 3-phosphate) by esterifying an acyl-group to the sn-2 position of the glycerol backbone. Next, magnesium-dependent phosphatidate phosphatase catalyzes the conversion of phosphatidic acid into diacylglycerol. Last, the enzyme diacylglycerol O-acyltransferase synthesizes triacylglycerol from diacylglycerol and a fatty acyl-CoA.

References:
PMID 15057822, PMID 22673903

Pathway: De Novo Triacylglycerol Biosynthesis TG(20:3(5Z,8Z,11Z)/24:1(15Z)/22:4(7Z,10Z,13Z,16Z)) (SMP0172082)